azospira_genomic (mishakula-group/community_sampling): pyruvate fermentation to ethanol I
Organism: an organism or community that the file does not name
16 reactions and 2 genes.
The model file names no subsystems; reactions are grouped by the subsystem or pathway that their identifiers have in BiGG, VMH, KEGG or MetaCyc, so a group may be only a fragment of its pathway.

reaction | equation | compartment | EC | gene rule | PMID
ethanol:NAD+ oxidoreductase | NAD0 [oryzae_c] + Ethanol0 [oryzae_c] + 0.01 oryzae_ALCD2ir_oryzae_c upper bound [fraction_reaction] <=> H+0 [oryzae_c] + NADH0 [oryzae_c] + Acetaldehyde0 [oryzae_c] + 0.01 oryzae_ALCD2ir_oryzae_c lower bound [fraction_reaction] | several | 1.1.1.1 | oryzae_NC_016616_1_2369822_2368815 | -
Glycerol:NAD+ oxidoreductase | NAD0 [oryzae_c] + Glycerol0 [oryzae_c] + 0.01 oryzae_ALCD19_oryzae_c upper bound [fraction_reaction] <=> H+0 [oryzae_c] + NADH0 [oryzae_c] + D-Glyceraldehyde0 [oryzae_c] + 0.01 oryzae_ALCD19_oryzae_c lower bound [fraction_reaction] | several | 1.1.1.1 | oryzae_NC_016616_1_2241610_2242659 or oryzae_NC_016616_1_2369822_2368815 | -
retinol:NAD+ oxidoreductase | NAD0 [oryzae_c] + Retinol0 [oryzae_c] + 0.01 oryzae_RDH1_oryzae_c upper bound [fraction_reaction] <=> H+0 [oryzae_c] + NADH0 [oryzae_c] + Retinal0 [oryzae_c] + 0.01 oryzae_RDH1_oryzae_c lower bound [fraction_reaction] | several | 1.1.1.1 | oryzae_NC_016616_1_2369822_2368815 | -
Propane-1,3-diol:NAD+ 1-oxidoreductase | H+0 [oryzae_c] + NADH0 [oryzae_c] + Propanal0 [oryzae_c] + 0.01 oryzae_ALCD3_oryzae_c upper bound [fraction_reaction] <=> NAD0 [oryzae_c] + Optal0 [oryzae_c] + 0.01 oryzae_ALCD3_oryzae_c lower bound [fraction_reaction] | several | 1.1.1.1 | oryzae_NC_016616_1_2369822_2368815 | -
Phenylethylalcohol:NAD+ oxidoreductase | NAD0 [oryzae_c] + 2-phenylethanol0 [oryzae_c] + 0.01 oryzae_ALCD25xi_oryzae_c upper bound [fraction_reaction] <=> H+0 [oryzae_c] + NADH0 [oryzae_c] + alpha-Tolualdehyde0 [oryzae_c] + 0.01 oryzae_ALCD25xi_oryzae_c lower bound [fraction_reaction] | several | 1.1.1.1 | oryzae_NC_016616_1_2369822_2368815 | -
4-Hydroxyphenylethanol:NAD+ oxidoreductase | NAD0 [oryzae_c] + Tyrosol0 [oryzae_c] + 0.01 oryzae_rxn02996_oryzae_c0_oryzae_c upper bound [fraction_reaction] <=> H+0 [oryzae_c] + NADH0 [oryzae_c] + 4-Hydroxyphenylacetaldehyde0 [oryzae_c] + 0.01 oryzae_rxn02996_oryzae_c0_oryzae_c lower bound [fraction_reaction] | several | 1.1.1.1 | oryzae_NC_016616_1_2369822_2368815 | -
R04805 | NAD0 [oryzae_c] + 5beta-Cholestane-3alpha,7alpha,26-triol0 [oryzae_c] + 0.01 oryzae_rxn03282_oryzae_c0_oryzae_c upper bound [fraction_reaction] <=> H+0 [oryzae_c] + NADH0 [oryzae_c] + 3alpha,7alpha-Dihydroxy-5betaholestan-26-al0 [oryzae_c] + 0.01 oryzae_rxn03282_oryzae_c0_oryzae_c lower bound [fraction_reaction] | several | 1.1.1.1 | oryzae_NC_016616_1_2369822_2368815 | -
3,4-dihydroxyphenylethyleneglycol:NAD+ oxidoreductase | NAD0 [oryzae_c] + 3,4-Dihydroxyphenylethyleneglycol0 [oryzae_c] + 0.01 oryzae__34DHOXPEGOX_oryzae_c upper bound [fraction_reaction] <=> H+0 [oryzae_c] + NADH0 [oryzae_c] + 3,4-Dihydroxymandelaldehyde0 [oryzae_c] + 0.01 oryzae__34DHOXPEGOX_oryzae_c lower bound [fraction_reaction] | several | 1.1.1.1 | oryzae_NC_016616_1_2369822_2368815 | -
3-Methylbutanol:NAD(P) oxidoreductase | NAD0 [oryzae_c] + Isoamyl alcohol0 [oryzae_c] + 0.01 oryzae_rxn03955_oryzae_c0_oryzae_c upper bound [fraction_reaction] <=> H+0 [oryzae_c] + NADH0 [oryzae_c] + 3-Methylbutanal0 [oryzae_c] + 0.01 oryzae_rxn03955_oryzae_c0_oryzae_c lower bound [fraction_reaction] | several | 1.1.1.1 | oryzae_NC_016616_1_2369822_2368815 | -
1-hydroxymethylnaphthalene:NAD+ oxidoreductase | NAD0 [oryzae_c] + 1-Naphthalenemethanol0 [oryzae_c] + 0.01 oryzae_rxn04726_oryzae_c0_oryzae_c upper bound [fraction_reaction] <=> H+0 [oryzae_c] + NADH0 [oryzae_c] + 1-Naphthaldehyde0 [oryzae_c] + 0.01 oryzae_rxn04726_oryzae_c0_oryzae_c lower bound [fraction_reaction] | several | 1.1.1.1 | oryzae_NC_016616_1_2369822_2368815 | -
(2-naphthyl)methanol:NAD+ oxidoreductase | NAD0 [oryzae_c] + (2-Naphthyl)methanol0 [oryzae_c] + 0.01 oryzae_rxn04736_oryzae_c0_oryzae_c upper bound [fraction_reaction] <=> H+0 [oryzae_c] + NADH0 [oryzae_c] + 2-Naphthaldehyde0 [oryzae_c] + 0.01 oryzae_rxn04736_oryzae_c0_oryzae_c lower bound [fraction_reaction] | several | 1.1.1.1 | oryzae_NC_016616_1_2369822_2368815 | -
alcophosphamide:NAD+ oxidoreductase | H+0 [oryzae_c] + NADH0 [oryzae_c] + Aldophosphamide0 [oryzae_c] + 0.01 oryzae_rxn11809_oryzae_c0_oryzae_c upper bound [fraction_reaction] <=> NAD0 [oryzae_c] + Alcophosphamide0 [oryzae_c] + 0.01 oryzae_rxn11809_oryzae_c0_oryzae_c lower bound [fraction_reaction] | several | 1.1.1.1 | oryzae_NC_016616_1_2369822_2368815 | -
2-phenyl-1,3-propanediol monocarbamate:NAD+ oxidoreductase | NAD0 [oryzae_c] + 2-Phenyl-1,3-propanediol monocarbamate0 [oryzae_c] + 0.01 oryzae_rxn11834_oryzae_c0_oryzae_c upper bound [fraction_reaction] <=> H+0 [oryzae_c] + NADH0 [oryzae_c] + 3-Carbamoyl-2-phenylpropionaldehyde0 [oryzae_c] + 0.01 oryzae_rxn11834_oryzae_c0_oryzae_c lower bound [fraction_reaction] | several | 1.1.1.1 | oryzae_NC_016616_1_2369822_2368815 | -
4-hydroxy-5-phenyltetrahydro-1,3-oxazin-2-one:NAD+ oxidoreductase | NAD0 [oryzae_c] + 4-Hydroxy-5-phenyltetrahydro-1,3-oxazin-2-one0 [oryzae_c] + 0.01 oryzae_rxn11838_oryzae_c0_oryzae_c upper bound [fraction_reaction] <=> H+0 [oryzae_c] + NADH0 [oryzae_c] + 5-Phenyl-1,3-oxazinane-2,4-dione0 [oryzae_c] + 0.01 oryzae_rxn11838_oryzae_c0_oryzae_c lower bound [fraction_reaction] | several | 1.1.1.1 | oryzae_NC_016616_1_2369822_2368815 | -
trans-3-Chloro-2-propene-1-ol:NAD+ oxidoreductase | NAD0 [oryzae_c] + trans-3-Chloro-2-propene-1-ol0 [oryzae_c] + 0.01 oryzae_rxn14054_oryzae_c0_oryzae_c upper bound [fraction_reaction] <=> H+0 [oryzae_c] + NADH0 [oryzae_c] + 3-Chloroallyl aldehyde0 [oryzae_c] + 0.01 oryzae_rxn14054_oryzae_c0_oryzae_c lower bound [fraction_reaction] | several | 1.1.1.1 | oryzae_NC_016616_1_2369822_2368815 | -
cis-3-chloro-2-propene-1-ol:NAD+ oxidoreductase | NAD0 [oryzae_c] + cis-3-Chloro-2-propene-1-ol0 [oryzae_c] + 0.01 oryzae_rxn14089_oryzae_c0_oryzae_c upper bound [fraction_reaction] <=> H+0 [oryzae_c] + NADH0 [oryzae_c] + cis-3-Chloroallyl aldehyde0 [oryzae_c] + 0.01 oryzae_rxn14089_oryzae_c0_oryzae_c lower bound [fraction_reaction] | several | 1.1.1.1 | oryzae_NC_016616_1_2369822_2368815 | -